One subsystem of AGORA2 Mycoplasma pneumoniae PO1, a genome-scale metabolic model of Mycoplasma pneumoniae PO1, version 2.01: 49 reactions.
Reactions are grouped by the subsystem they have in other AGORA2 strains.

1. 10-methyl-3-hydroxy-dodecanoyl-ACP hydro-lyase, EC 4.2.1.59
   10-methyl-3-hydroxy-dodecanoyl-ACP -> 10-methyl-trans-dodec-2-enoyl-ACP + Water  (cytoplasm)
   MetaNetX MNXR27647

2. 10mtddec2eACP[c][e]:nad[c]P+ oxidoreductase (A-specific), EC 1.3.1.10
   10-methyl-trans-dodec-2-enoyl-ACP + proton + Nicotinamide adenine dinucleotide phosphate - reduced -> 10-methyl-dodecanoyl-ACP + Nicotinamide adenine dinucleotide phosphate  (cytoplasm)
   MetaNetX MNXR27648

3. 10-methyl-dodecanoyl-ACPmalonyl-[acyl-carrier-protein] C-acyltransferase (decarboxylating), EC 2.3.1.41
   10-methyl-dodecanoyl-ACP + proton + Malonyl-[acyl-carrier protein] -> 12-methyl-3-oxo-tetra-decanoyl-ACP + acyl carrier protein + Carbon dioxide  (cytoplasm)
   MetaNetX MNXR47558

4. 12-methyl-3-oxo-tetra-decanoyl-ACPNADP+ oxidoreductase, EC 1.1.1.100
   12-methyl-3-oxo-tetra-decanoyl-ACP + proton + Nicotinamide adenine dinucleotide phosphate - reduced <-> 12-methyl-3-hydroxy-tetra-decanoyl-ACP + Nicotinamide adenine dinucleotide phosphate  (cytoplasm)
   MetaNetX MNXR27650

5. 12-methyl-3-hydroxy-tetra-decanoyl-ACP hydro-lyase, EC 4.2.1.59
   12-methyl-3-hydroxy-tetra-decanoyl-ACP -> 12-methyl-trans-tetra-dec-2-enoyl-ACP + Water  (cytoplasm)
   MetaNetX MNXR27651

6. 12mtmrs2eACP[c][e]:nad[c]P+ oxidoreductase (A-specific), EC 1.3.1.10
   12-methyl-trans-tetra-dec-2-enoyl-ACP + proton + Nicotinamide adenine dinucleotide phosphate - reduced -> 12-methyl-tetra-decanoyl-ACP + Nicotinamide adenine dinucleotide phosphate  (cytoplasm)
   MetaNetX MNXR27652

7. 12-methyl-tetra-decanoyl-ACPmalonyl-[acyl-carrier-protein] C-acyltransferase (decarboxylating), EC 2.3.1.41
   12-methyl-tetra-decanoyl-ACP + proton + Malonyl-[acyl-carrier protein] -> 14-methyl-3-oxo-hexa-decanoyl-ACP + acyl carrier protein + Carbon dioxide  (cytoplasm)
   MetaNetX MNXR47559

8. 14-methyl-3-oxo-hexa-decanoyl-ACPNADP+ oxidoreductase, EC 1.1.1.100
   14-methyl-3-oxo-hexa-decanoyl-ACP + proton + Nicotinamide adenine dinucleotide phosphate - reduced <-> 14-methyl-3-hydroxy-hexa-decanoyl-ACP + Nicotinamide adenine dinucleotide phosphate  (cytoplasm)
   MetaNetX MNXR27654

9. 14-methyl-3-hydroxy-hexa-decanoyl-ACP hydro-lyase, EC 4.2.1.59
   14-methyl-3-hydroxy-hexa-decanoyl-ACP -> 14-methyl-trans-hexa-dec-2-enoyl-ACP + Water  (cytoplasm)
   MetaNetX MNXR27655

10. 14mtpalm2eACP[c][e]:nad[c]P+ oxidoreductase (A-specific), EC 1.3.1.10
   14-methyl-trans-hexa-dec-2-enoyl-ACP + proton + Nicotinamide adenine dinucleotide phosphate - reduced -> 14-methyl-hexa-decanoyl-ACP + Nicotinamide adenine dinucleotide phosphate  (cytoplasm)
   MetaNetX MNXR27656

11. Fatty acid biosynthesis (n-C18:0), reversed
   7 acyl carrier protein + 7 Carbon dioxide + 8 Water + 16 Nicotinamide adenine dinucleotide phosphate + Octadecanoyl-ACP (n-C18:0ACP) -> Acetoacetyl-ACP + 23 proton + 7 Malonyl-[acyl-carrier protein] + 16 Nicotinamide adenine dinucleotide phosphate - reduced  (cytoplasm)
   MetaNetX MNXR47354

12. 11-methyl-dodecanoyl-ACPmalonyl-[acyl-carrier-protein] C-acyltransferase (decarboxylating), EC 2.3.1.41
   11-methyl-dodecanoyl-ACP + proton + Malonyl-[acyl-carrier protein] -> 13-methyl-3-oxo-tetra-decanoyl-ACP + acyl carrier protein + Carbon dioxide  (cytoplasm)
   MetaNetX MNXR47565

13. 13-methyl-3-oxo-tetra-decanoyl-ACPNADP+ oxidoreductase, EC 1.1.1.100
   13-methyl-3-oxo-tetra-decanoyl-ACP + proton + Nicotinamide adenine dinucleotide phosphate - reduced <-> 13-methyl-3-hydroxy-tetra-decanoyl-ACP + Nicotinamide adenine dinucleotide phosphate  (cytoplasm)
   MetaNetX MNXR27675

14. 13-methyl-3-hydroxy-tetra-decanoyl-ACP hydro-lyase, EC 4.2.1.59
   13-methyl-3-hydroxy-tetra-decanoyl-ACP -> 13-methyl-trans-tetra-dec-2-enoyl-ACP + Water  (cytoplasm)
   MetaNetX MNXR27676

15. 13mtmrs2eACP[c][e]:nad[c]P+ oxidoreductase (A-specific), EC 1.3.1.10
   13-methyl-trans-tetra-dec-2-enoyl-ACP + proton + Nicotinamide adenine dinucleotide phosphate - reduced -> 13-methyl-tetra-decanoyl-ACP + Nicotinamide adenine dinucleotide phosphate  (cytoplasm)
   MetaNetX MNXR27677

16. 13-methyl-tetra-decanoyl-ACPmalonyl-[acyl-carrier-protein] C-acyltransferase (decarboxylating), EC 2.3.1.41
   13-methyl-tetra-decanoyl-ACP + proton + Malonyl-[acyl-carrier protein] -> 15-methyl-3-oxo-hexa-decanoyl-ACP + acyl carrier protein + Carbon dioxide  (cytoplasm)
   MetaNetX MNXR47566

17. 15-methyl-3-oxo-hexa-decanoyl-ACPNADP+ oxidoreductase, EC 1.1.1.100
   15-methyl-3-oxo-hexa-decanoyl-ACP + proton + Nicotinamide adenine dinucleotide phosphate - reduced <-> 15-methyl-3-hydroxy-hexa-decanoyl-ACP + Nicotinamide adenine dinucleotide phosphate  (cytoplasm)
   MetaNetX MNXR27679

18. 15-methyl-3-hydroxy-hexa-decanoyl-ACP hydro-lyase, EC 4.2.1.59
   15-methyl-3-hydroxy-hexa-decanoyl-ACP -> 15-methyl-trans-hexa-dec-2-enoyl-ACP + Water  (cytoplasm)
   MetaNetX MNXR27680

19. 15mtpalm2eACP[c][e]:nad[c]P+ oxidoreductase (A-specific), EC 1.3.1.10
   15-methyl-trans-hexa-dec-2-enoyl-ACP + proton + Nicotinamide adenine dinucleotide phosphate - reduced -> 15-methyl-hexa-decanoyl-ACP + Nicotinamide adenine dinucleotide phosphate  (cytoplasm)
   MetaNetX MNXR27681

20. 3-methylbutanoyl-ACPmalonyl-[acyl-carrier-protein] C-acyltransferase (decarboxylating), EC 2.3.1.41
   3-methylbutanoyl-ACP,isovaleryl-ACP + proton + Malonyl-[acyl-carrier protein] -> 5-methyl-3-oxo-hexanoyl-ACP + acyl carrier protein + Carbon dioxide  (cytoplasm)
   MetaNetX MNXR47561

21. 5-methyl-3-oxo-hexanoyl-ACPNADP+ oxidoreductase, EC 1.1.1.100
   5-methyl-3-oxo-hexanoyl-ACP + proton + Nicotinamide adenine dinucleotide phosphate - reduced <-> 5-methyl-3-hydroxy-hexanoyl-ACP + Nicotinamide adenine dinucleotide phosphate  (cytoplasm)
   MetaNetX MNXR27659

22. 5-methyl-3-hydroxy-hexanoyl-ACP hydro-lyase, EC 4.2.1.59
   5-methyl-3-hydroxy-hexanoyl-ACP -> 5-methyl-trans-hex-2-enoyl-ACP + Water  (cytoplasm)
   MetaNetX MNXR27660

23. 5mthex2eACP[c][e]:nad[c]P+ oxidoreductase (A-specific), EC 1.3.1.10
   5-methyl-trans-hex-2-enoyl-ACP + proton + Nicotinamide adenine dinucleotide phosphate - reduced -> 5-methyl-hexanoyl-ACP + Nicotinamide adenine dinucleotide phosphate  (cytoplasm)
   MetaNetX MNXR27661

24. 5-methyl-hexanoyl-ACPmalonyl-[acyl-carrier-protein] C-acyltransferase (decarboxylating), EC 2.3.1.41
   5-methyl-hexanoyl-ACP + proton + Malonyl-[acyl-carrier protein] -> 7-methyl-3-oxo-octanoyl-ACP + acyl carrier protein + Carbon dioxide  (cytoplasm)
   MetaNetX MNXR47562

25. 7-methyl-3-oxo-octanoyl-ACPNADP+ oxidoreductase, EC 1.1.1.100
   7-methyl-3-oxo-octanoyl-ACP + proton + Nicotinamide adenine dinucleotide phosphate - reduced <-> 7-methyl-3-hydroxy-octanoyl-ACP + Nicotinamide adenine dinucleotide phosphate  (cytoplasm)
   MetaNetX MNXR27663

26. 7-methyl-3-hydroxy-octanoyl-ACP hydro-lyase, EC 4.2.1.59
   7-methyl-3-hydroxy-octanoyl-ACP -> 7-methyl-trans-oct-2-enoyl-ACP + Water  (cytoplasm)
   MetaNetX MNXR27664

27. 7-methyl-trans-oct-2-enoyl-ACPNAD+ oxidoreductase (A-specific), EC 1.3.1.9
   7-methyl-trans-oct-2-enoyl-ACP + proton + Nicotinamide adenine dinucleotide - reduced -> 7-methyl-octanoyl-ACP + Nicotinamide adenine dinucleotide  (cytoplasm)
   MetaNetX MNXR27714

28. 7-methyl-octanoyl-ACPmalonyl-[acyl-carrier-protein] C-acyltransferase (decarboxylating), EC 2.3.1.41
   7-methyl-octanoyl-ACP + proton + Malonyl-[acyl-carrier protein] -> 9-methyl-3-oxo-decanoyl-ACP + acyl carrier protein + Carbon dioxide  (cytoplasm)
   MetaNetX MNXR47563

29. 9-methyl-3-oxo-decanoyl-ACPNADP+ oxidoreductase, EC 1.1.1.100
   9-methyl-3-oxo-decanoyl-ACP + proton + Nicotinamide adenine dinucleotide phosphate - reduced <-> 9-methyl-3-hydroxy-decanoyl-ACP + Nicotinamide adenine dinucleotide phosphate  (cytoplasm)
   MetaNetX MNXR27667

30. 9-methyl-3-hydroxy-decanoyl-ACP hydro-lyase, EC 4.2.1.59
   9-methyl-3-hydroxy-decanoyl-ACP -> 9-methyl-trans-dec-2-enoyl-ACP + Water  (cytoplasm)
   MetaNetX MNXR27668

31. 9mtdec2eACP[c][e]:nad[c]P+ oxidoreductase (A-specific, EC 1.3.1.10
   9-methyl-trans-dec-2-enoyl-ACP + proton + Nicotinamide adenine dinucleotide phosphate - reduced -> 9-methyl-decanoyl-ACP + Nicotinamide adenine dinucleotide phosphate  (cytoplasm)
   MetaNetX MNXR27669

32. 9-methyl-decanoyl-ACPmalonyl-[acyl-carrier-protein] C-acyltransferase (decarboxylating), EC 2.3.1.41
   9-methyl-decanoyl-ACP + proton + Malonyl-[acyl-carrier protein] -> 11-methyl-3-oxo-dodecanoyl-ACP + acyl carrier protein + Carbon dioxide  (cytoplasm)
   MetaNetX MNXR47564

33. 11-methyl-3-oxo-dodecanoyl-ACPNADP+ oxidoreductase, EC 1.1.1.100
   11-methyl-3-oxo-dodecanoyl-ACP + proton + Nicotinamide adenine dinucleotide phosphate - reduced <-> 11-methyl-3-hydroxy-dodecanoyl-ACP + Nicotinamide adenine dinucleotide phosphate  (cytoplasm)
   MetaNetX MNXR27671

34. 11-methyl-3-hydroxy-dodecanoyl-ACP hydro-lyase, EC 4.2.1.59
   11-methyl-3-hydroxy-dodecanoyl-ACP -> 11-methyl-trans-dodec-2-enoyl-ACP + Water  (cytoplasm)
   MetaNetX MNXR27672

35. 11mtddec2eACP[c][e]:nad[c]P+ oxidoreductase (A-specific), EC 1.3.1.10
   11-methyl-trans-dodec-2-enoyl-ACP + proton + Nicotinamide adenine dinucleotide phosphate - reduced -> 11-methyl-dodecanoyl-ACP + Nicotinamide adenine dinucleotide phosphate  (cytoplasm)
   MetaNetX MNXR27673

36. 4-methyl-3-oxo-hexanoyl-ACPmalonyl-[acyl-carrier-protein] C-acyltransferase (decarboxylating), EC 2.3.1.41
   2-methylbutanoyl-ACP,2-methylbutyryl-ACP + proton + Malonyl-[acyl-carrier protein] -> 4-methyl-3-oxo-hexanoyl-ACP + acyl carrier protein + Carbon dioxide  (cytoplasm)
   MetaNetX MNXR47554

37. 4-methyl-3-oxo-hexanoyl-ACPNADP+ oxidoreductase, EC 1.1.1.100
   4-methyl-3-oxo-hexanoyl-ACP + proton + Nicotinamide adenine dinucleotide phosphate - reduced <-> 4-methyl-3-hydroxy-hexanoyl-ACP + Nicotinamide adenine dinucleotide phosphate  (cytoplasm)
   MetaNetX MNXR27634

38. 4-methyl-3-hydroxy-hexanoyl-ACP hydro-lyase, EC 4.2.1.59
   4-methyl-3-hydroxy-hexanoyl-ACP -> 4-methyl-trans-hex-2-enoyl-ACP + Water  (cytoplasm)
   MetaNetX MNXR27635

39. 4mthex2eACP[c][e]:nad[c]P+ oxidoreductase (A-specific), EC 1.3.1.10
   4-methyl-trans-hex-2-enoyl-ACP + proton + Nicotinamide adenine dinucleotide phosphate - reduced -> 4-methyl-hexanoyl-ACP + Nicotinamide adenine dinucleotide phosphate  (cytoplasm)
   MetaNetX MNXR27636

40. 4-methyl-hexanoyl-ACPmalonyl-[acyl-carrier-protein] C-acyltransferase (decarboxylating), EC 2.3.1.41
   4-methyl-hexanoyl-ACP + proton + Malonyl-[acyl-carrier protein] -> 6-methyl-3-oxo-octanoyl-ACP + acyl carrier protein + Carbon dioxide  (cytoplasm)
   MetaNetX MNXR47555

41. 6-methyl-3-oxo-octanoyl-ACPNADP+ oxidoreductase, EC 1.1.1.100
   6-methyl-3-oxo-octanoyl-ACP + proton + Nicotinamide adenine dinucleotide phosphate - reduced <-> 6-methyl-3-hydroxy-octanoyl-ACP + Nicotinamide adenine dinucleotide phosphate  (cytoplasm)
   MetaNetX MNXR27638

42. 6-methyl-3-hydroxy-octanoyl-ACP hydro-lyase, EC 4.2.1.59
   6-methyl-3-hydroxy-octanoyl-ACP -> 6-methyl-trans-oct-2-enoyl-ACP + Water  (cytoplasm)
   MetaNetX MNXR27639

43. 6mtoct2eACP[c][e]:nad[c]P+ oxidoreductase (A-specific), EC 1.3.1.10
   6-methyl-trans-oct-2-enoyl-ACP + proton + Nicotinamide adenine dinucleotide phosphate - reduced -> 6-methyl-octanoyl-ACP + Nicotinamide adenine dinucleotide phosphate  (cytoplasm)
   MetaNetX MNXR27640

44. 6-methyl-octanoyl-ACPmalonyl-[acyl-carrier-protein] C-acyltransferase (decarboxylating), EC 2.3.1.41
   6-methyl-octanoyl-ACP + proton + Malonyl-[acyl-carrier protein] -> 8-methyl-3-oxo-decanoyl-ACP + acyl carrier protein + Carbon dioxide  (cytoplasm)
   MetaNetX MNXR47556

45. 8-methyl-3-oxo-decanoyl-ACPNADP+ oxidoreductase, EC 1.1.1.100
   8-methyl-3-oxo-decanoyl-ACP + proton + Nicotinamide adenine dinucleotide phosphate - reduced <-> 8-methyl-3-hydroxy-decanoyl-ACP + Nicotinamide adenine dinucleotide phosphate  (cytoplasm)
   MetaNetX MNXR27642

46. 8-methyl-3-hydroxy-decanoyl-ACP hydro-lyase, EC 4.2.1.59
   8-methyl-3-hydroxy-decanoyl-ACP -> 8-methyl-trans-dec-2-enoyl-ACP + Water  (cytoplasm)
   MetaNetX MNXR27643

47. 8mtdec2eACP[c][e]:nad[c]P+ oxidoreductase (A-specific), EC 1.3.1.10
   8-methyl-trans-dec-2-enoyl-ACP + proton + Nicotinamide adenine dinucleotide phosphate - reduced -> 8-methyl-decanoyl-ACP + Nicotinamide adenine dinucleotide phosphate  (cytoplasm)
   MetaNetX MNXR27644

48. 8-methyl-decanoyl-ACPmalonyl-[acyl-carrier-protein] C-acyltransferase (decarboxylating), EC 2.3.1.41
   8-methyl-decanoyl-ACP + proton + Malonyl-[acyl-carrier protein] -> 10-methyl-3-oxo-dodecanoyl-ACP + acyl carrier protein + Carbon dioxide  (cytoplasm)
   MetaNetX MNXR47557

49. 10-methyl-3-oxo-dodecanoyl-ACPNADP+ oxidoreductase, EC 1.1.1.100
   10-methyl-3-oxo-dodecanoyl-ACP + proton + Nicotinamide adenine dinucleotide phosphate - reduced <-> 10-methyl-3-hydroxy-dodecanoyl-ACP + Nicotinamide adenine dinucleotide phosphate  (cytoplasm)
   MetaNetX MNXR27646

Subsystem: Fatty acid synthesis